Lipoic acid metabolism in Saccharomonospora viridis (strain ATCC 15386 / DSM 43017 / JCM 3036 / NBRC 12207 / P101)
Subsystem of Path2Models BMID000000140287, a genome-scale metabolic model of Saccharomonospora viridis (strain ATCC 15386 / DSM 43017 / JCM 3036 / NBRC 12207 / P101). It holds 4 reactions and 2 genes.
The model assigns no subsystems; reactions are grouped by the KEGG pathway of their KEGG reaction, so a group may be only a fragment of its pathway. Arrows are two-way because the pipeline did not curate directions.

1. protein N6-(octanoyl)lysine:sulfur sulfurtransferase, EC 2.8.1.8
   2 5'-deoxyadenosine + 2 L-methionine zwitterion + a [lipoyl-carrier protein] N6-lipoyl-L-lysine ⇌ 2 S-adenosyl-L-methionine + Protein N6-(octanoyl)lysine + 2 a sulfur acceptor  (intracellular)
   Genes: Svir_10420

2. octanoyl-[acp]:protein N6-octanoyltransferase, EC 2.3.1.181
   apoprotein + octanoyl-[acyl-carrier protein] ⇌ Protein N6-(octanoyl)lysine + holo-[acyl-carrier protein]  (intracellular)
   Genes: Svir_10460

3. lipoyl-[acp]:protein N6-lipoyltransferase, EC 2.3.1.181
   holo-[acyl-carrier protein] + a [lipoyl-carrier protein] N6-lipoyl-L-lysine ⇌ Lipoyl-[acp] + apoprotein  (intracellular)
   Genes: Svir_10460

4. octanoyl-[acp]:sulfur sulfurtransferase, EC 2.8.1.8
   2 5'-deoxyadenosine + 2 L-methionine zwitterion + Lipoyl-[acp] ⇌ 2 S-adenosyl-L-methionine + 2 a sulfur acceptor + octanoyl-[acyl-carrier protein]  (intracellular)
   Genes: Svir_10420

Genes: Svir_10420, Svir_10460